AGORA2 Escherichia coli KTE119, a genome-scale metabolic model of Escherichia coli KTE119: subsystems with one or two reactions

1. 2-Isopentenyl-diphosphate:ATP delta2-isopentenyltransferase
   ATP + Dimethylallyl diphosphate + H+ ⇌ Isopentenyladenosine-5-triphosphate + Diphosphate  (cytosol)
   Genes: WP_000764731.1 or A1Y7_RS05560
2. 2-Isopentenyl-diphosphate:ADP delta2-isopentenyltransferase
   ADP + Dimethylallyl diphosphate + H+ ⇌ Isopnetenyladenosine-5-diphosphate + Diphosphate  (cytosol)
   Genes: WP_000764731.1 or A1Y7_RS05560
Subsystem: Zeatin biosynthesis

1. (3S)-3-Hydroxyacyl-CoA:NAD+ oxidoreductase
   (Hydroxymethylphenyl)succinyl-CoA + NAD+ ⇌ Benzoylsuccinyl-CoA + H+ + NADH  (cytosol)
   Genes: A1Y7_RS09820 or A1Y7_RS02335
2. 4-Carboxymethyl-4-methylbut-2-en-1,4-olide methylmutase
   4-Methylmuconolactone ⇌ 3-Methylmuconolactone  (cytosol)
   Genes: WP_001295318.1
Subsystem: Toluene degradation

1. 3-Hydroxypropionyl-CoA hydro-lyase
   3-hydroxypropanoyl-CoA(4-) ⇌ H2O + acryloyl-CoA(4-)  (cytosol)
   Genes: (A1Y7_RS02335 or A1Y7_RS09820) or (WP_001568959.1 or A1Y7_RS12205)
Subsystem: Carbon fixation pathways in prokaryotes

1. 2-Aminobut-2-enoate aminohydrolase (spontaneous)
   2-Aminobut-2-enoate + H2O ⇌ 2-Oxobutanoate + Ammonium  (cytosol)
   Genes: A1Y7_RS11875
Subsystem: Glycine, serine and threonine metabolism

1. biuret amidohydrolase
   Biuret + H2O ⇌ Allophanate + Ammonium  (cytosol)
   Genes: WP_000114985.1 or A1Y7_RS05080
2. Biuret amidohydrolase
   Biuret + H2O + H+ ⇌ CO2 + Ammonium + Urea  (cytosol)
   Genes: WP_000114985.1 or A1Y7_RS05080
Subsystem: Atrazine degradation

1. Benzamide diffusion extracellular to periplasm
   Benzamide [extracellular space] ⇌ Benzamide [periplasm]
Subsystem: Transport, extracellular

1. (3S)-citryl-CoA oxaloacetate-lyase (acetyl-CoA-forming)
   (3S)-Citryl-CoA ⇌ Acetyl-CoA + H+ + Oxaloacetate  (cytosol)
   Genes: WP_000478706.1 or A1Y7_RS16435
Subsystem: C5-branched dibasic acid metabolism

1. Cytochrome c peroxidase, EC 1.11.1.5
   2 Ferrocytochrome C + Hydrogen peroxide + 2 H+ → 2 Ferricytochrome c + 2 H2O  (cytosol)
   Genes: WP_000784825.1
2. Inorganic Diphosphatase, EC 3.6.1.1
   H2O + Diphosphate → H+ + 2 phosphate  (cytosol)
   Genes: A1Y7_RS22995 or WP_000055072.1
Subsystem: Oxidative phosphorylation

1. 3alpha,7alpha,24-trihydroxy-5beta-cholestanoyl-CoA oxidoreductase (NAD)
   25(S)-trihydroxycoprostanoyl-CoA + NAD+ ⇌ 3a,7a-Dihydroxy-5b-24-oxocholestanoyl-CoA + H+ + NADH  (cytosol)
   Genes: A1Y7_RS02335 or A1Y7_RS09820
2. ergosterol:NADP+ D24(241)-oxidoreductase
   Ergosterol + NADP+ ⇌ Ergosta-5,7,22,24,(28)-tetraen-3beta-ol + H+ + NADPH  (cytosol)
   Genes: WP_000323727.1
Subsystem: Steroid metabolism

1. isochorismatase, EC 3.3.2.1
   H2O + Isochorismate → 2,3-Dihydro-2,3-dihydroxybenzoate + Pyruvate  (cytosol)
   Genes: A1Y7_RS19020 or WP_000891621.1
2. 2,3-dihydro-2,3-dihydroxybenzoate dehydrogenase, EC 1.3.1.28
   2,3-Dihydro-2,3-dihydroxybenzoate + NAD+ ⇌ 2,3-Dihydroxybenzoate + H+ + NADH  (cytosol)
   Genes: A1Y7_RS19015
Subsystem: Biosynthesis of siderophore group nonribosomal peptides

1. 2,3-Dimethylmalate pyruvate-lyase
   2,3-Dimethylmalate ⇌ Propionate + Pyruvate  (cytosol)
   Genes: WP_000639996.1
Subsystem: Nicotine degradation

1. (Gibberellin-9),2-oxoglutarate:oxygen oxidoreductase (3beta-hydroxylating)
   2-Oxoglutarate + Gibberellin A9 + O2 ⇌ CO2 + Gibberellin A4 + Succinate  (cytosol)
   Genes: WP_000004051.1
2. (Gibberellin-20),2-oxoglutarate:oxygen oxidoreductase (3beta-hydroxylating)
   2-Oxoglutarate + Gibberellin 20 + O2 → CO2 + Gibberellin 1 + Succinate  (cytosol)
   Genes: WP_000004051.1
Subsystem: Diterpenoid biosynthesis

1. B-galactosidase (Lactulose)
   H2O + Lactulose → D-Fructose + D-Galactose  (cytosol)
   Genes: 1182710.3.3775_12.peg or 1182710.3.830_12.peg
Subsystem: Heparan sulfate degradation

1. glutamyl-tRNA reductase, EC 1.2.1.70
   L-Glutamyl-tRNA(Glu) + H+ + NADPH → L-Glutamate 1-semialdehyde + NADP+ + tRNA (Glu)  (cytosol)
   Genes: A1Y7_RS15940 or WP_024192362.1
2. Glutamyl-tRNA synthetase, EC 6.1.1.17
   ATP + L-glutamate + tRNA (Glu) → AMP + L-Glutamyl-tRNA(Glu) + Diphosphate  (cytosol)
   Genes: A1Y7_RS09345
Subsystem: tRNA Charging

1. Beta-Galactosidase, EC 3.2.1.23
   gibberellin A1(1-) + H2O → GA2 + D-Galactose  (cytosol)
   Genes: A1Y7_RS20085
Subsystem: Glycosphingolipid metabolism

1. Glutathione Peroxidase, EC 1.11.1.9
   5(S)-HPETE(1-) + 2 Reduced glutathione → 5(S)-HETE + Oxidized glutathione + H2O  (cytosol)
   Genes: WP_001154167.1 or A1Y7_RS12895
Subsystem: Arachidonic acid metabolism

1. 3-Sulfoalanine Carboxy-Lyase, EC 4.1.1.15, 4.1.1.29
   L-cysteate(1-) + H+ → CO2 + Taurine  (cytosol)
   Genes: WP_000978651.1 or WP_001300904.1
2. L-arginine:taurine amidinotransferase
   L-arginine + Taurine ⇌ Ornithine + Taurocyamine  (cytosol)
   Genes: A1Y7_RS01855 or WP_000130189.1 or A1Y7_RS22235 or A1Y7_RS13630 or A1Y7_RS09070 or A1Y7_RS17935
Subsystem: Taurine and hypotaurine metabolism

1. [Protein]-L-serine epimerase
   Protein serine ⇌ [Protein]-D-serine  (cytosol)
   Genes: WP_000201819.1 or A1Y7_RS01755
2. ATP:protein-L-histidine N(pi)-phosphotransferase
   ATP + Protein histidine → ADP + H+ + Protein N-pros-phosphohistidine  (cytosol)
   Genes: A1Y7_RS05895 or WP_000095707.1 or A1Y7_RS10035
Subsystem: Histone phosphorylation

1. cis-2-Methyl-5-isopropylhexa-2,5-dienal dehydrogenase
   cis-2-Methyl-5-isopropylhexa-2,5-dienal + H2O + NAD+ ⇌ cis-2-Methyl-5-isopropylhexa-2,5-dienoic acid + 2 H+ + NADH  (cytosol)
   Genes: WP_000799956.1 or A1Y7_RS04340
2. trans-2-Methyl-5-isopropylhexa-2,5-dienal dehydrogenase
   H2O + NAD+ + trans-2-Methyl-5-isopropylhexa-2,5-dienal ⇌ 2 H+ + NADH + trans-2-Methyl-5-isopropylhexa-2,5-dienoic acid  (cytosol)
   Genes: WP_000799956.1 or A1Y7_RS04340
Subsystem: Limonene and pinene degradation

1. Spore photoproduct lyase (EC 4.1.99.-)
   2-Methylnaphthalene + Fumarate → Naphthyl-2-methyl-succinic acid  (cytosol)
   Genes: WP_001076997.1
2. Acetyl-CoA:acetoacetyl-CoA transferase, alpha subunit (EC 2.8.3.8), EC 2.8.3.-
   Naphthyl-2-methyl-succinic acid + Succinyl-CoA ⇌ Naphthyl-2-methyl-succinyl-CoA + Succinate  (cytosol)
   Genes: (A1Y7_RS12970 or A1Y7_RS10405) and (A1Y7_RS10410 or A1Y7_RS12970)
Subsystem: Naphthalene degradation

1. Ornithine racemase
   Ornithine ⇌ D-ornithinium(1+)  (cytosol)
   Genes: A1Y7_RS09820 or A1Y7_RS02335
Subsystem: D-Arginine and D-ornithine metabolism

1. (Z)-phenylacetaldehyde-oxime hydro-lyase
   (Z)-Phenylacetaldehyde oxime ⇌ Benzyl cyanide + H2O  (cytosol)
   Genes: WP_001568747.1 or A1Y7_RS23890 or A1Y7_RS16045
Subsystem: Cyanoamino acid metabolism

1. (R)-Pantetheine Amidohydrolase, EC 3.5.1.92
   H2O + pantetheine → cysteaminium + (R)-Pantothenate  (cytosol)
   Genes: A1Y7_RS12740 or WP_000368506.1
2. ATP:Pantothenate 4-Phosphotransferase, EC 2.7.1.33
   N-[(R)-pantothenoyl]-L-cysteinate + ATP ⇌ N-((R)-4-Phosphopantothenoyl)-L-cysteine + ADP + H+  (cytosol)
   Genes: A1Y7_RS01725
Subsystem: CoA catabolism

1. RE1944, EC 2.3.1.65
   ATP + Lipoate ⇌ lipoyl-AMP(1-) + Diphosphate  (cytosol)
   Genes: A1Y7_RS22345 or A1Y7_RS22350
Subsystem: Lipoate metabolism

1. (R)-reticuline:NADP+ oxidoreductase
   1,2-Dehydroreticulinium + NADPH ⇌ NADP+ + (R)-Reticuline  (cytosol)
   Genes: WP_001543740.1
2. S-Adenosyl-L-methionine:unsaturated-phospholipid methyltransferase
   S-Adenosyl-L-methionine + Phospholipid olefinic fatty acid ⇌ S-Adenosyl-L-homocysteine + H+ + Phospholipid methylene fatty acid  (cytosol)
   Genes: A1Y7_RS02390
Subsystem: Isoquinoline alkaloid biosynthesis

1. Sedoheptulose 1,7-bisphosphate 1-phosphohydrolase
   H2O + Sedoheptulose 1,7-bisphosphate → phosphate + Sedoheptulose 7-phosphate  (cytosol)
   Genes: A1Y7_RS11370
Subsystem: Carbon fixation in photosynthetic organisms

1. Se-Adenosylselenohomocysteine Hydrolase, EC 3.3.1.1
   H2O + Se-Adenosylselenohomocysteine → Adenosine + Selenohomocysteine  (cytosol)
   Genes: WP_000891621.1
2. Selenophosphate Synthase, EC 2.7.9.3
   ATP + H2O + Selenide → AMP + phosphate + Selenophosphate  (cytosol)
   Genes: A1Y7_RS12635 or (WP_001300586.1 or WP_000371928.1)
Subsystem: Selenoamino acid metabolism

1. Alcohol Dehydrogenase Bile Acid Biosynthesis
   NAD+ + 5beta-cholestane-3alpha,7alpha,26-triol ⇌ H+ + NADH + 3alpha,7alpha-dihydroxy-5beta-cholestan-26-al  (cytosol)
   Genes: A1Y7_RS15790 or A1Y7_RS20185 or WP_001058802.1 or A1Y7_RS22825 or A1Y7_RS14485 or A1Y7_RS03565
Subsystem: Bile acid synthesis